One subsystem of EMBL GEMs Roseburia faecis 2789STDY5608863, a genome-scale metabolic model of Roseburia faecis 2789STDY5608863: 18 reactions and 13 genes.
The model file names no subsystems; reactions are grouped by the subsystem or pathway that their identifiers have in BiGG, VMH, KEGG or MetaCyc, so a group may be only a fragment of its pathway.

1. Calcium / sodium antiporter (1:1)
   Calcium [cytosol] + Sodium [periplasm] <-> Sodium [cytosol] + Calcium [periplasm]
   Genes: WP_055260911.1

2. Chloride transport out via proton antiport (2:1) (periplasm)
   H+ [cytosol] + 2 Chloride [periplasm] -> 2 Chloride [cytosol] + H+ [periplasm]
   Genes: WP_055262474.1

3. Cobalt (Co+2) ABC transporter (periplasm)
   ATP [cytosol] + Co2+ [cytosol] + H2O [cytosol] -> ADP [cytosol] + H+ [cytosol] + Phosphate [cytosol] + Co2+ [periplasm]
   Genes: ACIRUI_RS12455 [WP_055066851_1]

4. Cobalt (Co+2) transport out via proton antiport (periplasm)
   Co2+ [cytosol] + H+ [periplasm] -> H+ [cytosol] + Co2+ [periplasm]
   Genes: WP_055263238.1

5. Enterochelin Esterase, EC 3.1.1
   Enterochelin + 3 H2O -> 3 2,3-dihydroxybenzoylserine + 3 H+  (cytosol)

6. Iron (II) transport via ABC system (periplasm)
   ATP [cytosol] + H2O [cytosol] + Fe2+ [periplasm] -> ADP [cytosol] + Fe2+ [cytosol] + H+ [cytosol] + Phosphate [cytosol]
   Genes: era [WP_022045856_1] or WP_055261246.1

7. Potassium transport in via proton symport (periplasm)
   H+ [periplasm] + Potassium [periplasm] -> H+ [cytosol] + Potassium [cytosol]
   Genes: WP_022045674.1

8. Magnesium (Mg+2) ABC transporter (ubtake, periplasm), EC 3.6.3.2
   ATP [cytosol] + H2O [cytosol] + Magnesium [periplasm] -> ADP [cytosol] + H+ [cytosol] + Magnesium [cytosol] + Phosphate [cytosol]
   Genes: WP_055262419.1

9. Manganese (Mn+2) transport out via proton antiport (periplasm)
   Mn2+ [cytosol] + H+ [periplasm] -> H+ [cytosol] + Mn2+ [periplasm]
   Genes: WP_055263238.1

10. Molybdate transport via ABC system (periplasm), EC 3.6.3.29
   ATP [cytosol] + H2O [cytosol] + Molybdate [periplasm] -> ADP [cytosol] + H+ [cytosol] + Molybdate [cytosol] + Phosphate [cytosol]
   Genes: WP_055260701.1 and WP_055260703.1 and WP_055260705.1 and WP_070103555.1

11. Ammonia reversible transport (periplasm)
   Ammonium [periplasm] <-> Ammonium [cytosol]
   Genes: none (spontaneous)

12. Nickle (Ni+2) transport out via proton antiport (periplasm)
   Nickel [cytosol] + H+ [periplasm] -> H+ [cytosol] + Nickel [periplasm]
   Genes: WP_055263238.1

13. Sulfate transport via ABC system (periplasm), EC 3.6.3.25
   ATP [cytosol] + H2O [cytosol] + Sulfate [periplasm] -> ADP [cytosol] + H+ [cytosol] + Phosphate [cytosol] + Sulfate [cytosol]
   Genes: WP_055260701.1 and WP_055260703.1 and WP_055260705.1 and WP_070103555.1

14. Thiosulfate transport via ABC system (periplasm), EC 3.6.3.25
   ATP [cytosol] + H2O [cytosol] + Thiosulfate [periplasm] -> ADP [cytosol] + H+ [cytosol] + Phosphate [cytosol] + Thiosulfate [cytosol]
   Genes: WP_055260701.1 and WP_055260703.1 and WP_055260705.1 and WP_070103555.1

15. Zinc (Zn+2) ABC transporter, efflux (periplasm), EC 3.6.3.5
   ATP [cytosol] + H2O [cytosol] + Zinc [cytosol] -> ADP [cytosol] + H+ [cytosol] + Phosphate [cytosol] + Zinc [periplasm]
   Genes: WP_055262937.1

16. Zinc (Zn+2) transport out via proton antiport (periplasm)
   Zinc [cytosol] + H+ [periplasm] -> H+ [cytosol] + Zinc [periplasm]
   Genes: WP_055263238.1

17. Cadmium (Cd+2) transport out via proton antiport (periplasm)
   Cadmium [cytosol] + H+ [periplasm] -> H+ [cytosol] + Cadmium [periplasm]
   Genes: WP_055263238.1

18. Cadmium (+2) transport in via permease (no H+)
   Cadmium [periplasm] -> Cadmium [cytosol]

Subsystem: Inorganic Ion Transport and Metabolism